Rectum.out.p_ctg.gfa.seq.fa.len.circular.fa.121 (ParkinsonLab/ChickenGIT_modeling): D-galactose degradation I (Leloir pathway)
Organism: an organism or community that the file does not name
8 reactions and 2 genes.

1. UDPglucose 4-epimerase, EC 5.1.3.2
   UDP-glucose <-> UDP-galactose  (cytosol)
   Genes: Rectum_out_p_ctg_gfa_seq_fa_len_circular_197559_198557

2. UDP-N-acetyl-D-glucosamine 4-epimerase, EC 5.1.3.7
   UDP-N-acetylglucosamine <-> UDP-N-acetyl-D-galactosamine  (cytosol)
   Genes: Rectum_out_p_ctg_gfa_seq_fa_len_circular_197559_198557

3. alpha-D-Glucose 1-phosphate 1,6-phosphomutase, EC 5.4.2.2, 2.7.5.1
   Glucose-1-phosphate <-> D-glucose-6-phosphate  (cytosol)
   Genes: Rectum_out_p_ctg_gfa_seq_fa_len_circular_1361010_1359448

4. D-Ribose 1,5-phosphomutase, EC 5.4.2.2, 2.7.5.1
   Ribose 1-phosphate <-> ribose-5-phosphate  (cytosol)
   Genes: Rectum_out_p_ctg_gfa_seq_fa_len_circular_1361010_1359448

5. dTDPglucose 4-epimerase, EC 5.1.3.2
   dTDPglucose <-> dTDP-galactose  (cytosol)
   Genes: Rectum_out_p_ctg_gfa_seq_fa_len_circular_197559_198557

6. alpha-D-Hexose 1-phosphate 1,6-phosphomutase, EC 5.4.2.2, 2.7.5.1
   alpha-D-Hexose 1-phosphate <-> alpha-D-Hexose 6-phosphate  (cytosol)
   Genes: Rectum_out_p_ctg_gfa_seq_fa_len_circular_1361010_1359448

7. alpha-D-glucose 1,6-phosphomutase, EC 5.4.2.2, 2.7.5.1
   Glucose-1-phosphate <-> beta-D-Glucose 6-phosphate  (cytosol)
   Genes: Rectum_out_p_ctg_gfa_seq_fa_len_circular_1361010_1359448

8. D-Ribose 1,5-phosphomutase, EC 5.4.2.2, 2.7.5.1
   Ribose 1-phosphate <-> alpha-D-Ribose 5-phosphate  (cytosol)
   Genes: Rectum_out_p_ctg_gfa_seq_fa_len_circular_1361010_1359448